1127122.3 (emmamglass/PATHGENN): Propanoate metabolism
Organism: Helicobacter pylori XZ274
6 reactions and 10 genes.
The model file names no subsystems; reactions are grouped by the subsystem or pathway that their identifiers have in BiGG, VMH, KEGG or MetaCyc, so a group may be only a fragment of its pathway.
Gene identifiers with a prefix, such as hpo:HMPREF4655_20646, appear to be sequence matches in KEGG and can belong to other species.

1. ATP:propanoate adenyltransferase, EC 6.2.1.1, 6.2.1.17
   Propionate + ATP => Propionyladenylate + PPi  (cytosol)
   Genes: hpo:HMPREF4655_20646 or lok:Loa_02491 or hpd:KHP_0390

2. Propionyladenylate:Coa Propionyltransferase, EC 6.2.1.1, 6.2.1.17
   CoA + Propionyladenylate <=> AMP + H+ + Propionyl-CoA  (cytosol)
   Genes: hpo:HMPREF4655_20646 or lok:Loa_02491 or hpd:KHP_0390

3. 2-oxobutanoate:ferredoxin 2-oxidoreductase (CoA-propanoylating), EC 1.2.7.1, 1.2.7.2
   2-Oxobutyrate + CoA + 2 Oxidizedferredoxin <=> CO2 + H+ + Propionyl-CoA + 2 Reducedferredoxin  (cytosol)
   Genes: hey:MWE_1290 or hey:MWE_1292 or hhp:HPSH112_05500 or hpz:HPKB_1040

4. PTAALT-RXN, EC 2.3.1.-, 2.3.1.222, 2.3.1.8
   Phosphate + Propionyl-CoA <=> CoA + Propionyl phosphate  (cytosol)
   Genes: hey:MWE_1059

5. ATP:propanoate phosphotransferase, EC 2.7.2.1, 2.7.2.15
   ATP + Propionate <=> Propionyl phosphate + ADP  (cytosol)
   Genes: hey:MWE_1058

6. 2-Methylisocitrate Dehydratase, EC 4.2.1.99
   cis-2-Methylaconitate + H2O <=> Methylisocitrate  (cytosol)
   Genes: hey:MWE_0667

Genes: hpo:HMPREF4655_20646, lok:Loa_02491, hpd:KHP_0390, hey:MWE_1058, hey:MWE_1290, hey:MWE_1292, hhp:HPSH112_05500, hpz:HPKB_1040, hey:MWE_1059, hey:MWE_0667